# Pyrimidine metabolism - Synechocystis sp. LKSZ1
KEGG pathway syns00240
Organism: Synechocystis sp. LKSZ1 (Prokaryotes > Bacteria > Cyanobacteriota > Synechocystis)
Projected from a reference pathway through KEGG orthologs, so not all of it need apply to this organism.
Only part of this genome's gene assignments is listed here.
Class: Metabolism > Nucleotide metabolism

Pyrimidine ribonucleotide biosynthesis, UMP => UDP/UTP,CDP/CTP (module M00052, partly present)
1) UMP <=> UDP. ATP + UMP <=> ADP + UDP (R00158, EC 2.7.4.22). Catalysed by uridylate kinase: pyrH (OLK001_17880).
2) UDP <=> UTP. Reaction R00156.
3) UTP => CTP. ATP + UTP + Ammonia <=> ADP + Orthophosphate + CTP (R00571, EC 6.3.4.2). Catalysed by CTP synthase: pyrG (OLK001_32070). Alternatively: ATP + UTP + L-Glutamine + H2O <=> ADP + Orthophosphate + CTP + L-Glutamate (R00573, EC 6.3.4.2). Catalysed by CTP synthase: pyrG.
4) CTP <=> CDP. Reaction R00570.

Further reactions
* L-Glutamine => Carbamoyl phosphate. 2 ATP + L-Glutamine + HCO3- + H2O <=> 2 ADP + Orthophosphate + L-Glutamate + Carbamoyl phosphate (R00575, EC 6.3.5.5). Catalysed by carbamoyl-phosphate synthase large subunit: pyrA (OLK001_17710).
* Carbamoyl phosphate => N-Carbamoyl-L-aspartate. Carbamoyl phosphate + L-Aspartate <=> Orthophosphate + N-Carbamoyl-L-aspartate (R01397, EC 2.1.3.2). Catalysed by aspartate carbamoyltransferase catalytic subunit: pyrB (OLK001_19360).
* (S)-Dihydroorotate <=> Orotate. (S)-Dihydroorotate + Quinone <=> Orotate + Hydroquinone (R01868, EC 1.3.5.2). Catalysed by dihydroorotate dehydrogenase: pyrD (OLK001_16080).
* Orotate + 5-Phospho-alpha-D-ribose 1-diphosphate <=> Orotidine 5'-phosphate. Orotidine 5'-phosphate + Diphosphate <=> Orotate + 5-Phospho-alpha-D-ribose 1-diphosphate (R01870, EC 2.4.2.10). Catalysed by orotate phosphoribosyltransferase: pyrE (OLK001_16390); uridine monophosphate synthetase: OLK001_11980.
* Orotidine 5'-phosphate => UMP. Orotidine 5'-phosphate <=> UMP + CO2 (R00965, EC 4.1.1.23). Catalysed by uridine monophosphate synthetase: OLK001_11980.
* UMP => Uridine. UMP + H2O <=> Uridine + Orthophosphate (R00963, EC 3.1.3.5). Catalysed by 5'/3'-nucleotidase: OLK001_00660; 5'-nucleotidase / UDP-sugar diphosphatase: OLK001_11460.
* dUMP => Deoxyuridine. dUMP + H2O <=> Deoxyuridine + Orthophosphate (R02102, EC 3.1.3.5). Catalysed by 5'/3'-nucleotidase: OLK001_00660; 5'-nucleotidase / UDP-sugar diphosphatase: OLK001_11460.
* dTMP => Thymidine. dTMP + H2O <=> Thymidine + Orthophosphate (R01569, EC 3.1.3.5). Catalysed by 5'/3'-nucleotidase: OLK001_00660; 5'-nucleotidase / UDP-sugar diphosphatase: OLK001_11460.
* CMP => Cytidine. CMP + H2O <=> Cytidine + Orthophosphate (R00511, EC 3.1.3.5). Catalysed by 5'/3'-nucleotidase: OLK001_00660; 5'-nucleotidase / UDP-sugar diphosphatase: OLK001_11460.
* CMP <=> CDP. ATP + CMP <=> ADP + CDP (R00512, EC 2.7.4.25). Catalysed by pantoate ligase / CMP/dCMP kinase: panC (OLK001_09320).
* dCMP => Deoxycytidine. dCMP + H2O <=> Deoxycytidine + Orthophosphate (R01664, EC 3.1.3.5). Catalysed by 5'/3'-nucleotidase: OLK001_00660; 5'-nucleotidase / UDP-sugar diphosphatase: OLK001_11460.
* dCMP <=> dCDP. ATP + dCMP <=> ADP + dCDP (R01665, EC 2.7.4.25). Catalysed by pantoate ligase / CMP/dCMP kinase: panC.
* 3'-UMP => Uridine. 3'-UMP + H2O <=> Uridine + Orthophosphate (R01877, EC 3.1.3.6). Catalysed by 5'/3'-nucleotidase: OLK001_00660.
* 3'-CMP => Cytidine. 3'-CMP + H2O <=> Cytidine + Orthophosphate (R02370, EC 3.1.3.6). Catalysed by 5'/3'-nucleotidase: OLK001_00660.
